Lipopolysaccharide biosynthesis in Veillonella parvula Te3 DSM 2008
Subsystem of AGORA2 Veillonella parvula Te3 DSM 2008, a genome-scale metabolic model of Veillonella parvula Te3 DSM 2008, version 2.01. It holds 30 reactions and 16 genes.

reaction | equation | compartment | EC | gene rule | PMID
3-deoxy-D-manno-octulosonic-acid 8-phosphate synthease, reversible | D-Arabinose 5-phosphate + H2O + Phosphoenolpyruvate <=> 3-Deoxy-D-manno-octulosonate 8-phosphate + phosphate | cytosol | 2.5.1.55 | 479436.15.peg.540 | -
3-deoxy-manno-octulosonate-8-phosphatase | H2O + 3-Deoxy-D-manno-octulosonate 8-phosphate => 3-Deoxy-D-manno-2-octulosonate + phosphate | cytosol | 3.1.3.45 | 479436.15.peg.542 | -
3-deoxy-manno-octulosonate cytidylyltransferase | CTP + 3-Deoxy-D-manno-2-octulosonate => CMP-3-deoxy-D-manno-octulosonate + Diphosphate | cytosol | 2.7.7.38 | 479436.15.peg.539 | -
3-deoxy-D-manno-octulosonic acid transferase | CMP-3-deoxy-D-manno-octulosonate + KDO-lipid IV(A) <=> CMP + H+ + KDO(2)-lipid IV(A) | cytosol | 2.4.99.13 | - | -
Endotoxin Synthesis (lauroyl transferase) | Dodecanoyl-ACP (n-C12:0ACP) + KDO(2)-lipid IV(A) => acyl carrier protein + KDO(2)-lipid IV(A) with laurate | cytosol | 2.3.1.- | 479436.15.peg.543 or 479436.15.peg.529 | -
Endotoxin Synthesis (myristoyl transferase) | KDO(2)-lipid IV(A) with laurate + Myristoyl-ACP (n-C14:0ACP) => acyl carrier protein + KDO(2)-lipid (A) | cytosol | 2.3.1.- | - | -
heptosyltransferase I (LPS core synthesis) | ADP-L-glycero-D-manno-heptose + KDO(2)-lipid (A) => ADP + H+ + heptosyl-kdo2-lipidA | cytosol | 2.4.1.- | 479436.15.peg.752 | -
heptosyltransferase II (LPS core synthesis) | ADP-L-glycero-D-manno-heptose + heptosyl-kdo2-lipidA => ADP + H+ + heptosyl-heptosyl-kdo2-lipidA | cytosol | 2.4.1.- | 479436.15.peg.391 or 479436.15.peg.753 | -
LPS heptose kinase I (LPS core synthesis) | ATP + heptosyl-heptosyl-kdo2-lipidA => ADP + H+ + phospho-heptosyl-heptosyl-kdo2-lipidA | cytosol | 2.7.1.166 | - | -
heptosyltransferase III (LPS core synthesis) | ADP-L-glycero-D-manno-heptose + phospho-heptosyl-heptosyl-kdo2-lipidA => ADP + H+ + heptosyl-phospho-heptosyl-heptosyl-kdo2-lipidA | cytosol | 2.4.1.- | - | -
LPS heptose kinase II (LPS core synthesis) | ATP + heptosyl-phospho-heptosyl-heptosyl-kdo2-lipidA => ADP + H+ + phospho-heptosyl-phospho-heptosyl-heptosyl-kdo2-lipidA | cytosol | 2.7.1.167 | - | -
3-deoxy-D-manno-octulosonic acid transferase III (LPS core biosynthesis) | CMP-3-deoxy-D-manno-octulosonate + phospho-heptosyl-phospho-heptosyl-heptosyl-kdo2-lipidA => CMP + H+ + kdo-phospho-heptosyl-phospho-heptosyl-heptosyl-kdo2-lipidA | cytosol | 2.4.99.12 | - | -
rhamnosyltransferase I (LPS core biosynthesis) | dTDP-L-rhamnose + kdo-phospho-heptosyl-phospho-heptosyl-heptosyl-kdo2-lipidA => dTDP + H+ + inner core oligosaccharide lipid A (E coli) | cytosol | 2.4.1.- | - | -
glucosyltransferase I (LPS core synthesis) | inner core oligosaccharide lipid A (E coli) + UDPglucose => glucosyl-inner core oligosaccharide lipid A + H+ + UDP | cytosol | 2.4.1.- | - | -
galactosyltransferase I (LPS core synthesis) | glucosyl-inner core oligosaccharide lipid A + UDPglucose => galactosyl-glucosyl-inner core oligosaccharide lipid A + H+ + UDP | cytosol | 2.4.1.- | - | -
glucosyltransferase II (LPS core synthesis) | galactosyl-glucosyl-inner core oligosaccharide lipid A + UDPglucose => glucosyl-galactosyl-glucosyl-inner core oligosaccharide lipid A + H+ + UDP | cytosol | 2.4.1.- | - | -
glucosyltransferase III (LPS core synthesis) | glucosyl-galactosyl-glucosyl-inner core oligosaccharide lipid A + UDPglucose => glucosyl-glucosyl-galactosyl-glucosyl-inner core oligosaccharide lipid A + H+ + UDP | cytosol | 2.4.1.- | - | -
heptosyltransferase IV (LPS core synthesis) | ADP-L-glycero-D-manno-heptose + glucosyl-glucosyl-galactosyl-glucosyl-inner core oligosaccharide lipid A => ADP + core oligosaccharide lipid A + H+ | cytosol | 2.4.1.56 | - | -
3-deoxy-D-manno-octulosonic acid transferase | CMP-3-deoxy-D-manno-octulosonate + 2,3,23-Tetrakis(beta-hydroxymyristoyl)-D-glucosaminyl-1,6-beta-D-glucosamine 1,4-bisphosphate => CMP + H+ + KDO-lipid IV(A) | cytosol | 2.4.99.12 | - | -
sedoheptulose 7-phosphate isomerase (reversible) | Sedoheptulose 7-phosphate <=> D-Glycero-D-manno-heptose 7-phosphate | cytosol | 5.3.1.- | 479436.15.peg.748 | -
D-glycero-D-manno-heptose 7-phosphate kinase | ATP + D-Glycero-D-manno-heptose 7-phosphate => ADP + D-Glycero-D-manno-heptose 1,7-bisphosphate + H+ | cytosol | 2.7.1.167, 2.7.7.70 | 479436.15.peg.749 | -
D-glycero-D-manno-heptose 1,7-bisphosphate phosphatase | D-Glycero-D-manno-heptose 1,7-bisphosphate + H2O => D-Glycero-D-manno-heptose 1-phosphate + phosphate | cytosol | 3.1.3.82, 3.1.3.83 | 479436.15.peg.751 | -
D-glycero-D-manno-hepose 1-phosphate adenyltransferase | ATP + D-Glycero-D-manno-heptose 1-phosphate + H+ => ADP-D-glycero-D-manno-heptose + Diphosphate | cytosol | 2.7.1.167, 2.7.7.70 | 479436.15.peg.749 | -
ADP-D-glycero-D-manno-heptose epimerase | ADP-D-glycero-D-manno-heptose => ADP-L-glycero-D-manno-heptose | cytosol | 5.1.3.20 | 479436.15.peg.750 | -
dTDP-4-dehydrorhamnose reductase, reversible | dTDP-4-dehydro-6-deoxy-L-mannose(2-) + H+ + NADPH <=> dTDP-L-rhamnose + NADP+ | cytosol | 1.1.1.133 | - | -
UDP-3-O-acetylglucosamine deacetylase | H2O + UDP-3-O-(3-hydroxytetradecanoyl)-N-acetylglucosamine => Acetate + UDP-3-O-(3-hydroxytetradecanoyl)-D-glucosamine | cytosol | 3.5.1.108 | 479436.15.peg.530 | -
UDP-3-O-(3-hydroxymyristoyl)glucosamine acyltransferase | (R)-3-Hydroxytetradecanoyl-[acyl-carrier protein] + UDP-3-O-(3-hydroxytetradecanoyl)-D-glucosamine => acyl carrier protein + H+ + UDP-2,3-bis(3-hydroxytetradecanoyl)glucosamine | cytosol | 2.3.1.191 | 479436.15.peg.528 | -
Lipid A disaccaride synthase | 2,3-Bis(3-hydroxytetradecanoyl)-beta-D-glucosaminyl 1-phosphate + UDP-2,3-bis(3-hydroxytetradecanoyl)glucosamine => H+ + Lipid A Disaccharide + UDP | cytosol | 2.4.1.182 | 479436.15.peg.535 | -
Tetraacyldisaccharide 4kinase | ATP + Lipid A Disaccharide => ADP + H+ + 2,3,23-Tetrakis(beta-hydroxymyristoyl)-D-glucosaminyl-1,6-beta-D-glucosamine 1,4-bisphosphate | cytosol | 2.7.1.130 | 479436.15.peg.538 | -
UDP-sugar hydrolase | H2O + UDP-2,3-bis(3-hydroxytetradecanoyl)glucosamine => 2 H+ + 2,3-Bis(3-hydroxytetradecanoyl)-beta-D-glucosaminyl 1-phosphate + UMP | cytosol | 3.6.1.45 | - | -